Cardiolipin Biosynthesis CL(12:0/15:1(9Z)/15:1(11Z)/20:0) (SMP0006247, PW007045)

Organism: Saccharomyces cerevisiae
Category: Metabolite Pathway / Metabolic

Summary:
The biosynthesis of cardiolipin (CL) begins in the endoplasmic reticulum. Glycerone phosphate interacts with an NADPH resulting in the release of NADP and glycerol 3-phosphate. Glycerol 3-phosphate reacts with glycerol-3-phosphate O-acyltransferase resulting in the release of 1-acyl-sn-glycerol 3-phosphate (lysophosphatidic acid or LysoPA). The resulting compound reacts with an acyl-CoA via lysophosphatidate acyltransferase, resulting in the release of a phosphatidic acid (PA or 1,2-diacyl-sn-glycerol 3-phosphate). Phosphatidic acid is transported to the mitochondrial outer membrane. Once in, it gets transported into the mitochondrial inner membrane. The phosphatidic acid reacts with cytidine triphosphate through a phosphatidate cytidyltransferase resulting in the release of a CDP-diacylglycerol (CDP-DG). The resulting compound reacts with a glycerol 3-phosphate through a CDP-diacylglycerol-glycerol-3-phosphate 3-phosphatidyltransferase resulting in the release of cytidine monophosphate and phosphatidylglycerophosphate (PGP). PGP reacts with phosphatidylglycerophosphatase GEP4 resulting in the release of phosphatidylglycerol (PG). PG reacts with a CDP-DG through a cardiolipin synthase resulting in the release of CL and cytidine monophosphate. Cardiolipin remodelling begins with the removal of an acyl chain to form 1-monolysocardiolipin (1-MLCL) via the lipase Cld1p. This is followed by the enzyme Taz1p transferring an acyl chain from a phospholipid (e.g. phosphatidylcholine) to reform cardiolipin.

Proteins:
Glycerol-3-phosphate O-acyltransferase 2 (GPT2, P36148); Glycerol-3-phosphate O-acyltransferase 1 (SCT1, P32784); acyl-CoA:lyso-phospholipid acyltransferase (ALE1, Q08548); Probable 1-acyl-sn-glycerol-3-phosphate acyltransferase (SLC1, P33333); Lipase 4 (TGL4, P36165); Lysophosphatidic acid:oleoyl-CoA acyltransferase 1 (LOA1, Q06508); Lipase 5 (TGL5, Q12043); CDP-diacylglycerol--glycerol-3-phosphate 3-phosphatidyltransferase (PGS1, P25578); Phosphatidate cytidylyltransferase, mitochondrial (TAM41, P53230); Phosphatidylglycerophosphatase GEP4, mitochondrial (GEP4, P38812); Protein UPS1, mitochondrial (UPS1, Q05776); Mitochondrial distribution and morphology protein 34 (MDM34, P53083); Phosphatidate cytidylyltransferase (CDS1, P38221); Mitochondrial distribution and morphology protein 35 (MDM35, O60200); Maintenance of mitochondrial morphology protein 1 (MMM1, P41800); Mitochondrial distribution and morphology protein 10 (MDM10, P18409); Mitochondrial distribution and morphology protein 12 (MDM12, Q92328); Cardiolipin synthase (CMP-forming) (CRD1, Q07560); lipase Cldp1 (CENPK1137D_3078, N1P9W4); transacylase Taz1p (CENPK1137D_1833, N1NWI7)

Metabolites:
(2E)-Hexadecenoyl-CoA; 1-MLCL(0:0/16:0/16:0/16:0); 1-palmitoylglycerol 3-phosphate; 2-MLCL(16:0/16:0/16:0/0:0); CDP-DG(12:0/15:1(9Z)); CDP-DG(15:1(11Z)/20:0); CL(12:0/15:1(9Z)/15:1(11Z)/20:0); Coenzyme A; Cytidine monophosphate; Cytidine triphosphate; Glycerol 3-phosphate; Glycerone phosphate; Hydrogen Ion; NADP; NADPH; PA(12:0/15:1(9Z)); PG(16:0/16:0); PGP(16:0/16:0); Palmityl-CoA; Phosphate; Pyrophosphate; Water

Reactions:
1. Hydrogen Ion + Glycerone phosphate + NADPH => NADP + Glycerol 3-phosphate
2. (2E)-Hexadecenoyl-CoA + Glycerol 3-phosphate => Coenzyme A + 1-palmitoylglycerol 3-phosphate; enzyme: Glycerol-3-phosphate O-acyltransferase (GPT2, SCT1)
3. Palmityl-CoA + 1-palmitoylglycerol 3-phosphate => Coenzyme A + PA(12:0/15:1(9Z)); enzyme: oleoyl-CoA: lysophosphatidate acyltransferase (LOA1, ALE1, TGL4, SLC1, TGL5)
4. Transport: PA(12:0/15:1(9Z)) [Mitochondrial Outer Membrane] => PA(12:0/15:1(9Z)) [Inner Membrane]; transporter: Ups1/Mdm35p heterodimer (UPS1, MDM35)
5. Transport: PA(12:0/15:1(9Z)) [Endoplasmic Reticulum] => PA(12:0/15:1(9Z)) [Mitochondrial Outer Membrane]; transporter: ERMES COMPLEX (MMM1, MDM12, MDM10, MDM34)
6. Cytidine triphosphate + Hydrogen Ion + PA(12:0/15:1(9Z)) => CDP-DG(12:0/15:1(9Z)) + Pyrophosphate; enzyme: Phosphatidate cytidylyltransferase (CDS1, TAM41); EC 2.7.7.41
7. CDP-DG(12:0/15:1(9Z)) + Glycerol 3-phosphate => Cytidine monophosphate + PGP(16:0/16:0) + Hydrogen Ion; enzyme: CDP-diacylglycerol--glycerol-3-phosphate 3-phosphatidyltransferase (PGS1); EC 2.7.8.5
8. Water + PGP(16:0/16:0) => PG(16:0/16:0) + Phosphate; enzyme: Phosphatidylglycerophosphatase GEP4, mitochondrial (GEP4); EC 3.1.3.27
9. PG(16:0/16:0) + CDP-DG(15:1(11Z)/20:0) => Cytidine monophosphate + Hydrogen Ion + CL(12:0/15:1(9Z)/15:1(11Z)/20:0); enzyme: Cardiolipin synthase (CMP-forming) (CRD1); EC 2.7.8.41
10. CL(12:0/15:1(9Z)/15:1(11Z)/20:0) => CL(12:0/15:1(9Z)/15:1(11Z)/20:0) (the change is not specified)
11. CL(12:0/15:1(9Z)/15:1(11Z)/20:0) => 1-MLCL(0:0/16:0/16:0/16:0); enzyme: lipase Cldp1 (CENPK1137D_3078)
12. 1-MLCL(0:0/16:0/16:0/16:0) => 2-MLCL(16:0/16:0/16:0/0:0)
13. 2-MLCL(16:0/16:0/16:0/0:0) => 2-MLCL(16:0/16:0/16:0/0:0) (the change is not specified)
14. 2-MLCL(16:0/16:0/16:0/0:0) => CL(12:0/15:1(9Z)/15:1(11Z)/20:0); enzyme: transacylase Taz1p (CENPK1137D_1833)

References:
PMID 8196651, PMID 7961476, PMID 15210723, PMID 7476212, PMID 8789261, PMID 9169874, PMID 11544256, PMID 8196765, PMID 24374639, PMID 7608137, PMID 1332308, PMID 8972579, PMID 8203164